Pathway: Metabolic pathways - Legionella pneumophila subsp. pneumophila Philadelphia 1 (serogroup 1) (part 1 of 6)
KEGG pathway lpn01100
Organism: Legionella pneumophila subsp. pneumophila Philadelphia 1 (serogroup 1) (Prokaryotes > Bacteria > other Gammaproteobacteria > Legionella)
Projected from a reference pathway through KEGG orthologs, so not all of it need apply to this organism.
Class: Pathway map

Fatty acid biosynthesis, elongation (module M00083, complete in this genome)
1. Acetyl-[acyl-carrier protein] + Malonyl-[acyl-carrier protein] <=> Acetoacetyl-[acp]. Acetyl-[acyl-carrier protein] + Malonyl-[acyl-carrier protein] <=> Acetoacetyl-[acp] + CO2 + Acyl-carrier protein (R04355, EC 2.3.1.179, 2.3.1.41). Catalysed by 3-oxoacyl-[acyl-carrier-protein] synthase I: fabF (lpg0361), fabF (lpg0362); 3-oxoacyl-[acyl-carrier-protein] synthase II: fabF (lpg0102), fabF1 (lpg1397).
2. Acetoacetyl-[acp] <=> (3R)-3-Hydroxybutanoyl-[acyl-carrier protein]. (3R)-3-Hydroxybutanoyl-[acyl-carrier protein] + NADP+ <=> Acetoacetyl-[acp] + NADPH + H+ (R04533, EC 1.1.1.100). Catalysed by 3-oxoacyl-[acyl-carrier protein] reductase: fabG (lpg1395), fabG (lpg2231).
3. (3R)-3-Hydroxybutanoyl-[acyl-carrier protein] <=> But-2-enoyl-[acyl-carrier protein]. (3R)-3-Hydroxybutanoyl-[acyl-carrier protein] <=> But-2-enoyl-[acyl-carrier protein] + H2O (R04428, EC 4.2.1.59). Catalysed by 3-hydroxyacyl-[acyl-carrier-protein] dehydratase: fabZ (lpg0510).
4. But-2-enoyl-[acyl-carrier protein] <=> Butyryl-[acp]. Butyryl-[acp] + NAD+ <=> But-2-enoyl-[acyl-carrier protein] + NADH + H+ (R04429, EC 1.3.1.9). Catalysed by enoyl-[acyl-carrier protein] reductase I: fabI (lpg1854). Alternatively: Butyryl-[acp] + NADP+ <=> But-2-enoyl-[acyl-carrier protein] + NADPH + H+ (R04430, EC 1.3.1.10). Catalysed by enoyl-[acyl-carrier protein] reductase I: fabI.
5. Butyryl-[acp] + Malonyl-[acyl-carrier protein] <=> 3-Oxohexanoyl-[acp]. Butyryl-[acp] + Malonyl-[acyl-carrier protein] <=> 3-Oxohexanoyl-[acp] + CO2 + Acyl-carrier protein (R04952, EC 2.3.1.179, 2.3.1.41). Catalysed by 3-oxoacyl-[acyl-carrier-protein] synthase I: fabF; 3-oxoacyl-[acyl-carrier-protein] synthase II: fabF, fabF1.
6. 3-Oxohexanoyl-[acp] <=> (3R)-3-Hydroxyhexanoyl-[acyl-carrier protein]. (3R)-3-Hydroxyhexanoyl-[acyl-carrier protein] + NADP+ <=> 3-Oxohexanoyl-[acp] + NADPH + H+ (R04953, EC 1.1.1.100). Catalysed by 3-oxoacyl-[acyl-carrier protein] reductase: fabG.
7. (3R)-3-Hydroxyhexanoyl-[acyl-carrier protein] <=> trans-Hex-2-enoyl-[acp]. (3R)-3-Hydroxyhexanoyl-[acyl-carrier protein] <=> trans-Hex-2-enoyl-[acp] + H2O (R04954, EC 4.2.1.59). Catalysed by 3-hydroxyacyl-[acyl-carrier-protein] dehydratase: fabZ.
8. trans-Hex-2-enoyl-[acp] <=> Hexanoyl-[acp]. Hexanoyl-[acp] + NAD+ <=> trans-Hex-2-enoyl-[acp] + NADH + H+ (R04955, EC 1.3.1.9). Catalysed by enoyl-[acyl-carrier protein] reductase I: fabI. Alternatively: Hexanoyl-[acp] + NADP+ <=> trans-Hex-2-enoyl-[acp] + NADPH + H+ (R04956, EC 1.3.1.10). Catalysed by enoyl-[acyl-carrier protein] reductase I: fabI.
9. Hexanoyl-[acp] + Malonyl-[acyl-carrier protein] <=> 3-Oxooctanoyl-[acp]. Hexanoyl-[acp] + Malonyl-[acyl-carrier protein] <=> 3-Oxooctanoyl-[acp] + CO2 + Acyl-carrier protein (R04957, EC 2.3.1.179, 2.3.1.41). Catalysed by 3-oxoacyl-[acyl-carrier-protein] synthase I: fabF; 3-oxoacyl-[acyl-carrier-protein] synthase II: fabF, fabF1.
10. 3-Oxooctanoyl-[acp] <=> (3R)-3-Hydroxyoctanoyl-[acyl-carrier protein]. (3R)-3-Hydroxyoctanoyl-[acyl-carrier protein] + NADP+ <=> 3-Oxooctanoyl-[acp] + NADPH + H+ (R04536, EC 1.1.1.100). Catalysed by 3-oxoacyl-[acyl-carrier protein] reductase: fabG.
11. (3R)-3-Hydroxyoctanoyl-[acyl-carrier protein] <=> trans-Oct-2-enoyl-[acp]. (3R)-3-Hydroxyoctanoyl-[acyl-carrier protein] <=> trans-Oct-2-enoyl-[acp] + H2O (R04537, EC 4.2.1.59). Catalysed by 3-hydroxyacyl-[acyl-carrier-protein] dehydratase: fabZ.
12. trans-Oct-2-enoyl-[acp] <=> Octanoyl-[acp]. Octanoyl-[acp] + NAD+ <=> trans-Oct-2-enoyl-[acp] + NADH + H+ (R04958, EC 1.3.1.9). Catalysed by enoyl-[acyl-carrier protein] reductase I: fabI. Alternatively: Octanoyl-[acp] + NADP+ <=> trans-Oct-2-enoyl-[acp] + NADPH + H+ (R04959, EC 1.3.1.10). Catalysed by enoyl-[acyl-carrier protein] reductase I: fabI.
13. Octanoyl-[acp] + Malonyl-[acyl-carrier protein] <=> 3-Oxodecanoyl-[acp]. Octanoyl-[acp] + Malonyl-[acyl-carrier protein] <=> 3-Oxodecanoyl-[acp] + CO2 + Acyl-carrier protein (R04960, EC 2.3.1.179, 2.3.1.41). Catalysed by 3-oxoacyl-[acyl-carrier-protein] synthase I: fabF; 3-oxoacyl-[acyl-carrier-protein] synthase II: fabF, fabF1.
14. 3-Oxodecanoyl-[acp] <=> (3R)-3-Hydroxydecanoyl-[acyl-carrier protein]. (3R)-3-Hydroxydecanoyl-[acyl-carrier protein] + NADP+ <=> 3-Oxodecanoyl-[acp] + NADPH (R04534, EC 1.1.1.100). Catalysed by 3-oxoacyl-[acyl-carrier protein] reductase: fabG.
15. (3R)-3-Hydroxydecanoyl-[acyl-carrier protein] <=> trans-Dec-2-enoyl-[acp]. (3R)-3-Hydroxydecanoyl-[acyl-carrier protein] <=> trans-Dec-2-enoyl-[acp] + H2O (R04535, EC 4.2.1.59). Catalysed by 3-hydroxyacyl-[acyl-carrier-protein] dehydratase: fabZ.
16. trans-Dec-2-enoyl-[acp] <=> Decanoyl-[acp]. Decanoyl-[acp] + NAD+ <=> trans-Dec-2-enoyl-[acp] + NADH + H+ (R04961, EC 1.3.1.9). Catalysed by enoyl-[acyl-carrier protein] reductase I: fabI. Alternatively: Decanoyl-[acp] + NADP+ <=> trans-Dec-2-enoyl-[acp] + NADPH + H+ (R04962, EC 1.3.1.10). Catalysed by enoyl-[acyl-carrier protein] reductase I: fabI.
17. Decanoyl-[acp] + Malonyl-[acyl-carrier protein] <=> 3-Oxododecanoyl-[acp]. Decanoyl-[acp] + Malonyl-[acyl-carrier protein] <=> 3-Oxododecanoyl-[acp] + CO2 + Acyl-carrier protein (R04963, EC 2.3.1.179, 2.3.1.41). Catalysed by 3-oxoacyl-[acyl-carrier-protein] synthase I: fabF; 3-oxoacyl-[acyl-carrier-protein] synthase II: fabF, fabF1.
18. 3-Oxododecanoyl-[acp] <=> (3R)-3-Hydroxydodecanoyl-[acyl-carrier protein]. (3R)-3-Hydroxydodecanoyl-[acyl-carrier protein] + NADP+ <=> 3-Oxododecanoyl-[acp] + NADPH + H+ (R04964, EC 1.1.1.100). Catalysed by 3-oxoacyl-[acyl-carrier protein] reductase: fabG.
19. (3R)-3-Hydroxydodecanoyl-[acyl-carrier protein] <=> trans-Dodec-2-enoyl-[acp]. (3R)-3-Hydroxydodecanoyl-[acyl-carrier protein] <=> trans-Dodec-2-enoyl-[acp] + H2O (R04965, EC 4.2.1.59). Catalysed by 3-hydroxyacyl-[acyl-carrier-protein] dehydratase: fabZ.
20. trans-Dodec-2-enoyl-[acp] <=> Dodecanoyl-[acyl-carrier protein]. Dodecanoyl-[acyl-carrier protein] + NAD+ <=> trans-Dodec-2-enoyl-[acp] + NADH + H+ (R04724, EC 1.3.1.9). Catalysed by enoyl-[acyl-carrier protein] reductase I: fabI. Alternatively: Dodecanoyl-[acyl-carrier protein] + NADP+ <=> trans-Dodec-2-enoyl-[acp] + NADPH + H+ (R04725, EC 1.3.1.10). Catalysed by enoyl-[acyl-carrier protein] reductase I: fabI.
21. Dodecanoyl-[acyl-carrier protein] + Malonyl-[acyl-carrier protein] <=> 3-Oxotetradecanoyl-[acp]. Dodecanoyl-[acyl-carrier protein] + Malonyl-[acyl-carrier protein] <=> 3-Oxotetradecanoyl-[acp] + CO2 + Acyl-carrier protein (R04726, EC 2.3.1.179, 2.3.1.41). Catalysed by 3-oxoacyl-[acyl-carrier-protein] synthase I: fabF; 3-oxoacyl-[acyl-carrier-protein] synthase II: fabF, fabF1.
22. 3-Oxotetradecanoyl-[acp] <=> (3R)-3-Hydroxytetradecanoyl-[acyl-carrier protein]. (3R)-3-Hydroxytetradecanoyl-[acyl-carrier protein] + NADP+ <=> 3-Oxotetradecanoyl-[acp] + NADPH + H+ (R04566, EC 1.1.1.100). Catalysed by 3-oxoacyl-[acyl-carrier protein] reductase: fabG.
23. (3R)-3-Hydroxytetradecanoyl-[acyl-carrier protein] <=> trans-Tetradec-2-enoyl-[acp]. (3R)-3-Hydroxytetradecanoyl-[acyl-carrier protein] <=> trans-Tetradec-2-enoyl-[acp] + H2O (R04568, EC 4.2.1.59). Catalysed by 3-hydroxyacyl-[acyl-carrier-protein] dehydratase: fabZ.
24. trans-Tetradec-2-enoyl-[acp] <=> Tetradecanoyl-[acp]. Tetradecanoyl-[acp] + NAD+ <=> trans-Tetradec-2-enoyl-[acp] + NADH + H+ (R04966, EC 1.3.1.9). Catalysed by enoyl-[acyl-carrier protein] reductase I: fabI. Alternatively: Tetradecanoyl-[acp] + NADP+ <=> trans-Tetradec-2-enoyl-[acp] + NADPH + H+ (R04967, EC 1.3.1.10). Catalysed by enoyl-[acyl-carrier protein] reductase I: fabI.
25. Tetradecanoyl-[acp] + Malonyl-[acyl-carrier protein] <=> 3-Oxohexadecanoyl-[acp]. Tetradecanoyl-[acp] + Malonyl-[acyl-carrier protein] <=> 3-Oxohexadecanoyl-[acp] + CO2 + Acyl-carrier protein (R04968, EC 2.3.1.179, 2.3.1.41). Catalysed by 3-oxoacyl-[acyl-carrier-protein] synthase I: fabF; 3-oxoacyl-[acyl-carrier-protein] synthase II: fabF, fabF1.
26. 3-Oxohexadecanoyl-[acp] <=> (3R)-3-Hydroxypalmitoyl-[acyl-carrier protein]. (3R)-3-Hydroxypalmitoyl-[acyl-carrier protein] + NADP+ <=> 3-Oxohexadecanoyl-[acp] + NADPH + H+ (R04543, EC 1.1.1.100). Catalysed by 3-oxoacyl-[acyl-carrier protein] reductase: fabG.
27. (3R)-3-Hydroxypalmitoyl-[acyl-carrier protein] <=> trans-Hexadec-2-enoyl-[acp]. (3R)-3-Hydroxypalmitoyl-[acyl-carrier protein] <=> trans-Hexadec-2-enoyl-[acp] + H2O (R04544, EC 4.2.1.59). Catalysed by 3-hydroxyacyl-[acyl-carrier-protein] dehydratase: fabZ.
28. trans-Hexadec-2-enoyl-[acp] <=> Hexadecanoyl-[acp]. Hexadecanoyl-[acp] + NAD+ <=> trans-Hexadec-2-enoyl-[acp] + NADH + H+ (R04969, EC 1.3.1.9). Catalysed by enoyl-[acyl-carrier protein] reductase I: fabI. Alternatively: Hexadecanoyl-[acp] + NADP+ <=> trans-Hexadec-2-enoyl-[acp] + NADPH + H+ (R04970, EC 1.3.1.10). Catalysed by enoyl-[acyl-carrier protein] reductase I: fabI.

beta-Oxidation (module M00087, complete in this genome)
1. Palmitoyl-CoA <=> trans-Hexadec-2-enoyl-CoA. Palmitoyl-CoA + FAD <=> trans-Hexadec-2-enoyl-CoA + FADH2 (R01279, EC 1.3.99.-). Catalysed by acyl-CoA dehydrogenase: yafH (lpg1726).
2. trans-Hexadec-2-enoyl-CoA <=> (S)-3-Hydroxyhexadecanoyl-CoA. (S)-3-Hydroxyhexadecanoyl-CoA <=> trans-Hexadec-2-enoyl-CoA + H2O (R04738, EC 4.2.1.17). Catalysed by 3-hydroxyacyl-CoA dehydrogenase / enoyl-CoA hydratase / 3-hydroxybutyryl-CoA epimerase: yfcX (lpg1596).
3. (S)-3-Hydroxyhexadecanoyl-CoA <=> 3-Oxopalmitoyl-CoA. (S)-3-Hydroxyhexadecanoyl-CoA + NAD+ <=> 3-Oxopalmitoyl-CoA + NADH + H+ (R04737, EC 1.1.1.35). Catalysed by 3-hydroxyacyl-CoA dehydrogenase / enoyl-CoA hydratase / 3-hydroxybutyryl-CoA epimerase: yfcX; 3-hydroxyacyl-CoA dehydrogenase: fadB (lpg1352).
4. 3-Oxopalmitoyl-CoA <=> Tetradecanoyl-CoA + Acetyl-CoA. Tetradecanoyl-CoA + Acetyl-CoA <=> CoA + 3-Oxopalmitoyl-CoA (R03991, EC 2.3.1.16). Catalysed by acetyl-CoA acyltransferase: fadA (lpg1353).
5. Tetradecanoyl-CoA <=> trans-Tetradec-2-enoyl-CoA. Tetradecanoyl-CoA + FAD <=> trans-Tetradec-2-enoyl-CoA + FADH2 (R03990, EC 1.3.99.-). Catalysed by acyl-CoA dehydrogenase: yafH.
6. trans-Tetradec-2-enoyl-CoA <=> (S)-3-Hydroxytetradecanoyl-CoA. (S)-3-Hydroxytetradecanoyl-CoA <=> trans-Tetradec-2-enoyl-CoA + H2O (R04740, EC 4.2.1.17). Catalysed by 3-hydroxyacyl-CoA dehydrogenase / enoyl-CoA hydratase / 3-hydroxybutyryl-CoA epimerase: yfcX.
7. (S)-3-Hydroxytetradecanoyl-CoA <=> 3-Oxotetradecanoyl-CoA. (S)-3-Hydroxytetradecanoyl-CoA + NAD+ <=> 3-Oxotetradecanoyl-CoA + NADH (R04739, EC 1.1.1.35). Catalysed by 3-hydroxyacyl-CoA dehydrogenase / enoyl-CoA hydratase / 3-hydroxybutyryl-CoA epimerase: yfcX; 3-hydroxyacyl-CoA dehydrogenase: fadB.
8. 3-Oxotetradecanoyl-CoA <=> Lauroyl-CoA + Acetyl-CoA. Lauroyl-CoA + Acetyl-CoA <=> CoA + 3-Oxotetradecanoyl-CoA (R03858, EC 2.3.1.16). Catalysed by acetyl-CoA acyltransferase: fadA.
9. Lauroyl-CoA <=> 2-trans-Dodecenoyl-CoA. Lauroyl-CoA + FAD <=> 2-trans-Dodecenoyl-CoA + FADH2 (R03857, EC 1.3.99.-). Catalysed by acyl-CoA dehydrogenase: yafH.
10. 2-trans-Dodecenoyl-CoA <=> (S)-3-Hydroxydodecanoyl-CoA. (S)-3-Hydroxydodecanoyl-CoA <=> 2-trans-Dodecenoyl-CoA + H2O (R04170, EC 4.2.1.17). Catalysed by 3-hydroxyacyl-CoA dehydrogenase / enoyl-CoA hydratase / 3-hydroxybutyryl-CoA epimerase: yfcX.
11. (S)-3-Hydroxydodecanoyl-CoA <=> 3-Oxododecanoyl-CoA. (S)-3-Hydroxydodecanoyl-CoA + NAD+ <=> 3-Oxododecanoyl-CoA + NADH + H+ (R04741, EC 1.1.1.35). Catalysed by 3-hydroxyacyl-CoA dehydrogenase / enoyl-CoA hydratase / 3-hydroxybutyryl-CoA epimerase: yfcX; 3-hydroxyacyl-CoA dehydrogenase: fadB.
12. 3-Oxododecanoyl-CoA <=> Decanoyl-CoA + Acetyl-CoA. Decanoyl-CoA + Acetyl-CoA <=> CoA + 3-Oxododecanoyl-CoA (R04742, EC 2.3.1.16). Catalysed by acetyl-CoA acyltransferase: fadA.
13. Decanoyl-CoA <=> trans-Dec-2-enoyl-CoA. Decanoyl-CoA + FAD <=> trans-Dec-2-enoyl-CoA + FADH2 (R04754, EC 1.3.99.-). Catalysed by acyl-CoA dehydrogenase: yafH.
14. trans-Dec-2-enoyl-CoA <=> (S)-Hydroxydecanoyl-CoA. (S)-Hydroxydecanoyl-CoA <=> trans-Dec-2-enoyl-CoA + H2O (R04744, EC 4.2.1.17). Catalysed by 3-hydroxyacyl-CoA dehydrogenase / enoyl-CoA hydratase / 3-hydroxybutyryl-CoA epimerase: yfcX.
15. (S)-Hydroxydecanoyl-CoA <=> 3-Oxodecanoyl-CoA. (S)-Hydroxydecanoyl-CoA + NAD+ <=> 3-Oxodecanoyl-CoA + NADH + H+ (R04743, EC 1.1.1.35). Catalysed by 3-hydroxyacyl-CoA dehydrogenase: fadB.
16. 3-Oxodecanoyl-CoA <=> Octanoyl-CoA + Acetyl-CoA. Octanoyl-CoA + Acetyl-CoA <=> CoA + 3-Oxodecanoyl-CoA (R03778, EC 2.3.1.16). Catalysed by acetyl-CoA acyltransferase: fadA.
17. Octanoyl-CoA <=> trans-Oct-2-enoyl-CoA. Octanoyl-CoA + FAD <=> trans-Oct-2-enoyl-CoA + FADH2 (R03777, EC 1.3.99.-). Catalysed by acyl-CoA dehydrogenase: yafH.
18. trans-Oct-2-enoyl-CoA <=> (S)-3-Hydroxyoctanoyl-CoA. (S)-3-Hydroxyoctanoyl-CoA <=> trans-Oct-2-enoyl-CoA + H2O (R04746, EC 4.2.1.17). Catalysed by 3-hydroxyacyl-CoA dehydrogenase / enoyl-CoA hydratase / 3-hydroxybutyryl-CoA epimerase: yfcX.
19. (S)-3-Hydroxyoctanoyl-CoA <=> 3-Oxooctanoyl-CoA. (S)-3-Hydroxyoctanoyl-CoA + NAD+ <=> 3-Oxooctanoyl-CoA + NADH + H+ (R04745, EC 1.1.1.35). Catalysed by 3-hydroxyacyl-CoA dehydrogenase / enoyl-CoA hydratase / 3-hydroxybutyryl-CoA epimerase: yfcX; 3-hydroxyacyl-CoA dehydrogenase: fadB.
20. 3-Oxooctanoyl-CoA <=> Hexanoyl-CoA + Acetyl-CoA. Hexanoyl-CoA + Acetyl-CoA <=> CoA + 3-Oxooctanoyl-CoA (R04747, EC 2.3.1.16). Catalysed by acetyl-CoA acyltransferase: fadA.
21. Hexanoyl-CoA <=> trans-Hex-2-enoyl-CoA. Hexanoyl-CoA + FAD <=> trans-Hex-2-enoyl-CoA + FADH2 (R04751, EC 1.3.99.-). Catalysed by acyl-CoA dehydrogenase: yafH.
22. trans-Hex-2-enoyl-CoA <=> (S)-Hydroxyhexanoyl-CoA. (S)-Hydroxyhexanoyl-CoA <=> trans-Hex-2-enoyl-CoA + H2O (R04749, EC 4.2.1.17). Catalysed by 3-hydroxyacyl-CoA dehydrogenase / enoyl-CoA hydratase / 3-hydroxybutyryl-CoA epimerase: yfcX.
23. (S)-Hydroxyhexanoyl-CoA <=> 3-Oxohexanoyl-CoA. (S)-Hydroxyhexanoyl-CoA + NAD+ <=> 3-Oxohexanoyl-CoA + NADH + H+ (R04748, EC 1.1.1.35). Catalysed by 3-hydroxyacyl-CoA dehydrogenase / enoyl-CoA hydratase / 3-hydroxybutyryl-CoA epimerase: yfcX; 3-hydroxyacyl-CoA dehydrogenase: fadB.
24. 3-Oxohexanoyl-CoA <=> Butanoyl-CoA + Acetyl-CoA. Acetyl-CoA + Butanoyl-CoA <=> CoA + 3-Oxohexanoyl-CoA (R01177, EC 2.3.1.16, 2.3.1.9). Catalysed by acetyl-CoA C-acetyltransferase: lpg1597, atoB (lpg1825); acetyl-CoA acyltransferase: fadA.
25. Butanoyl-CoA <=> Crotonoyl-CoA. Butanoyl-CoA + FAD <=> FADH2 + Crotonoyl-CoA (R01175, EC 1.3.99.-). Catalysed by acyl-CoA dehydrogenase: yafH.
26. Crotonoyl-CoA <=> (S)-3-Hydroxybutanoyl-CoA. (S)-3-Hydroxybutanoyl-CoA <=> Crotonoyl-CoA + H2O (R03026, EC 4.2.1.150, 4.2.1.17). Catalysed by short-chain-enoyl-CoA hydratase: lpg0869; 3-hydroxyacyl-CoA dehydrogenase / enoyl-CoA hydratase / 3-hydroxybutyryl-CoA epimerase: yfcX.
27. (S)-3-Hydroxybutanoyl-CoA <=> Acetoacetyl-CoA. (S)-3-Hydroxybutanoyl-CoA + NAD+ <=> Acetoacetyl-CoA + NADH + H+ (R01975, EC 1.1.1.35). Catalysed by 3-hydroxyacyl-CoA dehydrogenase / enoyl-CoA hydratase / 3-hydroxybutyryl-CoA epimerase: yfcX; 3-hydroxyacyl-CoA dehydrogenase: fadB.
28. Acetoacetyl-CoA <=> Acetyl-CoA. 2 Acetyl-CoA <=> CoA + Acetoacetyl-CoA (R00238, EC 2.3.1.16, 2.3.1.9). Catalysed by acetyl-CoA C-acetyltransferase: lpg1597, atoB; acetyl-CoA acyltransferase: fadA.

Citrate cycle (TCA cycle, Krebs cycle) (module M00009, complete in this genome)
1. Acetyl-CoA + Oxaloacetate <=> Citrate. Citrate + CoA <=> Acetyl-CoA + H2O + Oxaloacetate (R00351, EC 2.3.3.1, 2.3.3.5). Catalysed by citrate synthase: gltA (lpg1415); 2-methylcitrate synthase: lpg1530.
2. Citrate <=> Isocitrate. Citrate <=> cis-Aconitate + H2O (R01325, EC 4.2.1.3). Catalysed by aconitate hydratase: acnA (lpg1690). Then: Isocitrate <=> cis-Aconitate + H2O (R01900, EC 4.2.1.3). Catalysed by aconitate hydratase: acnA. Alternatively: Citrate <=> Isocitrate (R01324, EC 4.2.1.3). Catalysed by aconitate hydratase: acnA.
3. Isocitrate <=> 2-Oxoglutarate. Isocitrate + NADP+ <=> Oxalosuccinate + NADPH + H+ (R01899, EC 1.1.1.42). Catalysed by isocitrate dehydrogenase: icd (lpg0816). Then: Oxalosuccinate <=> 2-Oxoglutarate + CO2 (R00268, EC 1.1.1.42). Catalysed by isocitrate dehydrogenase: icd. Alternatively: Isocitrate + NADP+ <=> 2-Oxoglutarate + CO2 + NADPH + H+ (R00267, EC 1.1.1.42). Catalysed by isocitrate dehydrogenase: icd.
4. 2-Oxoglutarate + Enzyme N6-(lipoyl)lysine => [Dihydrolipoyllysine-residue succinyltransferase] S-succinyldihydrolipoyllysine. 2-Oxoglutarate + Thiamin diphosphate <=> 3-Carboxy-1-hydroxypropyl-ThPP + CO2 (R00621, EC 1.2.4.2). Catalysed by 2-oxoglutarate dehydrogenase E1 component: sucA (lpg0532). Then: 3-Carboxy-1-hydroxypropyl-ThPP + Enzyme N6-(lipoyl)lysine <=> [Dihydrolipoyllysine-residue succinyltransferase] S-succinyldihydrolipoyllysine + Thiamin diphosphate (R03316, EC 1.2.4.2). Catalysed by 2-oxoglutarate dehydrogenase E1 component: sucA. Alternatively: 2-Oxoglutarate + Enzyme N6-(lipoyl)lysine <=> [Dihydrolipoyllysine-residue succinyltransferase] S-succinyldihydrolipoyllysine + CO2 (R01700, EC 1.2.4.2). Catalysed by 2-oxoglutarate dehydrogenase E1 component: sucA.
5. [Dihydrolipoyllysine-residue succinyltransferase] S-succinyldihydrolipoyllysine => Succinyl-CoA + Enzyme N6-(dihydrolipoyl)lysine. Succinyl-CoA + Enzyme N6-(dihydrolipoyl)lysine <=> CoA + [Dihydrolipoyllysine-residue succinyltransferase] S-succinyldihydrolipoyllysine (R02570, EC 2.3.1.61). Catalysed by 2-oxoglutarate dehydrogenase E2 component (dihydrolipoamide succinyltransferase): sucB (lpg0533).
6. Enzyme N6-(dihydrolipoyl)lysine <=> Enzyme N6-(lipoyl)lysine. Enzyme N6-(dihydrolipoyl)lysine + NAD+ <=> Enzyme N6-(lipoyl)lysine + NADH + H+ (R07618, EC 1.8.1.4). Catalysed by dihydrolipoyl dehydrogenase: lpdA (lpg1502).
  Alternative to steps 4-5: 2-Oxoglutarate <=> Succinyl-CoA. 2 Reduced ferredoxin + Succinyl-CoA + CO2 + 2 H+ <=> 2 Oxidized ferredoxin + 2-Oxoglutarate + CoA (R01197, EC 1.2.7.11, 1.2.7.3). Catalysed by 2-oxoglutarate/2-oxoacid ferredoxin oxidoreductase subunit alpha: lpg0947; 2-oxoglutarate/2-oxoacid ferredoxin oxidoreductase subunit beta: korB (lpg0948).
7. Succinyl-CoA <=> Succinate. ATP + Succinate + CoA <=> ADP + Orthophosphate + Succinyl-CoA (R00405, EC 6.2.1.5). Catalysed by succinyl-CoA synthetase alpha subunit: sucD (lpg0535); succinyl-CoA synthetase beta subunit: sucC (lpg0534).
8. Succinate <=> Fumarate. Quinone + Succinate <=> Hydroquinone + Fumarate (R02164, EC 1.3.5.1). Catalysed by succinate dehydrogenase flavoprotein subunit: sdhA (lpg0530); succinate dehydrogenase iron-sulfur subunit: sdhB (lpg0531); succinate dehydrogenase cytochrome b subunit: sdhC (lpg0528); succinate dehydrogenase membrane anchor subunit: sdhD (lpg0529).
9. Fumarate <=> (S)-Malate. (S)-Malate <=> Fumarate + H2O (R01082, EC 4.2.1.2). Catalysed by fumarate hydratase, class II: fum (lpg2937).
10. (S)-Malate <=> Oxaloacetate. (S)-Malate + NAD+ <=> Oxaloacetate + NADH + H+ (R00342, EC 1.1.1.37). Catalysed by malate dehydrogenase: mdh (lpg2352).

Histidine biosynthesis, PRPP => histidine (module M00026, complete in this genome)
1. 5-Phospho-alpha-D-ribose 1-diphosphate <=> 1-(5-Phospho-D-ribosyl)-ATP. 1-(5-Phospho-D-ribosyl)-ATP + Diphosphate <=> ATP + 5-Phospho-alpha-D-ribose 1-diphosphate (R01071, EC 2.4.2.17). Catalysed by ATP phosphoribosyltransferase: hisG (lpg1200).
2. 1-(5-Phospho-D-ribosyl)-ATP <=> Phosphoribosyl-AMP. 1-(5-Phospho-D-ribosyl)-ATP + H2O <=> Phosphoribosyl-AMP + Diphosphate (R04035, EC 3.6.1.31). Catalysed by phosphoribosyl-AMP cyclohydrolase / phosphoribosyl-ATP pyrophosphohydrolase: hisI (lpg1193).
3. Phosphoribosyl-AMP <=> 5-(5-Phospho-D-ribosylaminoformimino)-1-(5-phosphoribosyl)-imidazole-4-carboxamide. Phosphoribosyl-AMP + H2O <=> 5-(5-Phospho-D-ribosylaminoformimino)-1-(5-phosphoribosyl)-imidazole-4-carboxamide (R04037, EC 3.5.4.19). Catalysed by phosphoribosyl-AMP cyclohydrolase / phosphoribosyl-ATP pyrophosphohydrolase: hisI.
4. 5-(5-Phospho-D-ribosylaminoformimino)-1-(5-phosphoribosyl)-imidazole-4-carboxamide <=> N-(5'-Phospho-D-1'-ribulosylformimino)-5-amino-1-(5''-phospho-D-ribosyl)-4-imidazolecarboxamide (R04640, EC 5.3.1.16). Catalysed by phosphoribosylformimino-5-aminoimidazole carboxamide ribotide isomerase: hisA (lpg1195).
5. N-(5'-Phospho-D-1'-ribulosylformimino)-5-amino-1-(5''-phospho-D-ribosyl)-4-imidazolecarboxamide <=> D-erythro-1-(Imidazol-4-yl)glycerol 3-phosphate. N-(5'-Phospho-D-1'-ribulosylformimino)-5-amino-1-(5''-phospho-D-ribosyl)-4-imidazolecarboxamide + L-Glutamine <=> D-erythro-1-(Imidazol-4-yl)glycerol 3-phosphate + 1-(5'-Phosphoribosyl)-5-amino-4-imidazolecarboxamide + L-Glutamate (R04558, EC 4.3.2.10). Catalysed by imidazole glycerol-phosphate synthase subunit HisF: hisF (lpg0749), lpg1194; imidazole glycerol-phosphate synthase subunit HisH: hisH (lpg0750), hisH_2 (lpg1196).
6. D-erythro-1-(Imidazol-4-yl)glycerol 3-phosphate <=> 3-(Imidazol-4-yl)-2-oxopropyl phosphate. D-erythro-1-(Imidazol-4-yl)glycerol 3-phosphate <=> 3-(Imidazol-4-yl)-2-oxopropyl phosphate + H2O (R03457, EC 4.2.1.19). Catalysed by imidazoleglycerol-phosphate dehydratase / histidinol-phosphatase: lpg1197.
7. 3-(Imidazol-4-yl)-2-oxopropyl phosphate <=> L-Histidinol phosphate. L-Histidinol phosphate + 2-Oxoglutarate <=> 3-(Imidazol-4-yl)-2-oxopropyl phosphate + L-Glutamate (R03243, EC 2.6.1.9). Catalysed by histidinol-phosphate aminotransferase: hisC (lpg1198), hisC2 (lpg1998).
8. L-Histidinol phosphate <=> L-Histidinol. L-Histidinol phosphate + H2O <=> L-Histidinol + Orthophosphate (R03013, EC 3.1.3.15). Catalysed by imidazoleglycerol-phosphate dehydratase / histidinol-phosphatase: lpg1197.
9. L-Histidinol <=> L-Histidinal. L-Histidinol + NAD+ <=> L-Histidinal + NADH + H+ (R03012, EC 1.1.1.23). Catalysed by histidinol dehydrogenase: lpg1199.
10. L-Histidinal <=> L-Histidine. L-Histidinal + H2O + NAD+ <=> L-Histidine + NADH + H+ (R01163, EC 1.1.1.23). Catalysed by histidinol dehydrogenase: lpg1199.

Glycolysis (Embden-Meyerhof pathway), glucose => pyruvate (module M00001, complete in this genome)
1. alpha-D-Glucose <=> alpha-D-Glucose 6-phosphate. ATP + alpha-D-Glucose <=> ADP + alpha-D-Glucose 6-phosphate (R01786, EC 2.7.1.2). Catalysed by glucokinase: glk (lpg0419).
2. alpha-D-Glucose 6-phosphate <=> D-Fructose 6-phosphate (R13199, EC 5.3.1.9). Catalysed by glucose-6-phosphate isomerase: pgi (lpg0759).
3. D-Fructose 6-phosphate <=> D-Fructose 1,6-bisphosphate. ATP + D-Fructose 6-phosphate <=> ADP + D-Fructose 1,6-bisphosphate (R00756, EC 2.7.1.11). Catalysed by ATP-dependent phosphofructokinase / diphosphate-dependent phosphofructokinase: lpg1913.
4. D-Fructose 1,6-bisphosphate <=> Glycerone phosphate + D-Glyceraldehyde 3-phosphate (R01068, EC 4.1.2.13). Catalysed by fructose-bisphosphate aldolase, class I: lpg0470.
5. Glycerone phosphate <=> D-Glyceraldehyde 3-phosphate. D-Glyceraldehyde 3-phosphate <=> Glycerone phosphate (R01015, EC 5.3.1.1). Catalysed by triosephosphate isomerase (TIM): tpiA (lpg2792).
6. D-Glyceraldehyde 3-phosphate <=> 3-Phospho-D-glyceroyl phosphate. D-Glyceraldehyde 3-phosphate + Orthophosphate + NAD+ <=> 3-Phospho-D-glyceroyl phosphate + NADH + H+ (R01061, EC 1.2.1.12). Catalysed by glyceraldehyde 3-phosphate dehydrogenase (phosphorylating): gap (lpg0138).
7. 3-Phospho-D-glyceroyl phosphate <=> 3-Phospho-D-glycerate. ATP + 3-Phospho-D-glycerate <=> ADP + 3-Phospho-D-glyceroyl phosphate (R01512, EC 2.7.2.3). Catalysed by phosphoglycerate kinase: pgk (lpg0137).
8. 3-Phospho-D-glycerate <=> 2-Phospho-D-glycerate. 2-Phospho-D-glycerate <=> 3-Phospho-D-glycerate (R01518, EC 5.4.2.12). Catalysed by 2,3-bisphosphoglycerate-independent phosphoglycerate mutase: pgm (lpg0501).
9. 2-Phospho-D-glycerate <=> Phosphoenolpyruvate. 2-Phospho-D-glycerate <=> Phosphoenolpyruvate + H2O (R00658, EC 4.2.1.11). Catalysed by enolase 1/2/3: eno (lpg2037).
10. Phosphoenolpyruvate <=> Pyruvate. ATP + Pyruvate <=> ADP + Phosphoenolpyruvate (R00200, EC 2.7.1.40). Catalysed by pyruvate kinase: pykA (lpg0136).

Lysine biosynthesis, succinyl-DAP pathway, aspartate => lysine (module M00016, complete in this genome)
1. L-Aspartate <=> 4-Phospho-L-aspartate. ATP + L-Aspartate <=> ADP + 4-Phospho-L-aspartate (R00480, EC 2.7.2.4). Catalysed by bifunctional diaminopimelate decarboxylase / aspartate kinase: lysC (lpg1811).
2. 4-Phospho-L-aspartate <=> L-Aspartate 4-semialdehyde. L-Aspartate 4-semialdehyde + Orthophosphate + NADP+ <=> 4-Phospho-L-aspartate + NADPH + H+ (R02291, EC 1.2.1.11). Catalysed by aspartate-semialdehyde dehydrogenase: asd (lpg2302).
3. L-Aspartate 4-semialdehyde <=> (2S,4S)-4-Hydroxy-2,3,4,5-tetrahydrodipicolinate. L-Aspartate 4-semialdehyde + Pyruvate <=> (2S,4S)-4-Hydroxy-2,3,4,5-tetrahydrodipicolinate + H2O (R10147, EC 4.3.3.7). Catalysed by 4-hydroxy-tetrahydrodipicolinate synthase: lpg2314.
4. (2S,4S)-4-Hydroxy-2,3,4,5-tetrahydrodipicolinate <=> 2,3,4,5-Tetrahydrodipicolinate. 2,3,4,5-Tetrahydrodipicolinate + NAD+ + H2O <=> (2S,4S)-4-Hydroxy-2,3,4,5-tetrahydrodipicolinate + NADH + H+ (R04198, EC 1.17.1.8). Catalysed by 4-hydroxy-tetrahydrodipicolinate reductase: dapB (lpg0131). Alternatively: 2,3,4,5-Tetrahydrodipicolinate + NADP+ + H2O <=> (2S,4S)-4-Hydroxy-2,3,4,5-tetrahydrodipicolinate + NADPH + H+ (R04199, EC 1.17.1.8). Catalysed by 4-hydroxy-tetrahydrodipicolinate reductase: dapB.
5. 2,3,4,5-Tetrahydrodipicolinate <=> N-Succinyl-2-L-amino-6-oxoheptanedioate. Succinyl-CoA + 2,3,4,5-Tetrahydrodipicolinate + H2O <=> CoA + N-Succinyl-2-L-amino-6-oxoheptanedioate (R04365, EC 2.3.1.117). Catalysed by 2,3,4,5-tetrahydropyridine-2,6-dicarboxylate N-succinyltransferase: dapD (lpg0888).
6. N-Succinyl-2-L-amino-6-oxoheptanedioate <=> N-Succinyl-LL-2,6-diaminoheptanedioate. N-Succinyl-LL-2,6-diaminoheptanedioate + 2-Oxoglutarate <=> N-Succinyl-2-L-amino-6-oxoheptanedioate + L-Glutamate (R04475, EC 2.6.1.17). Catalysed by acetylornithine/N-succinyldiaminopimelate aminotransferase: argD (lpg2968).
7. N-Succinyl-LL-2,6-diaminoheptanedioate <=> LL-2,6-Diaminoheptanedioate. N-Succinyl-LL-2,6-diaminoheptanedioate + H2O <=> Succinate + LL-2,6-Diaminoheptanedioate (R02734, EC 3.5.1.18). Catalysed by succinyl-diaminopimelate desuccinylase: dapE (lpg0887).
8. LL-2,6-Diaminoheptanedioate <=> meso-2,6-Diaminoheptanedioate (R02735, EC 5.1.1.7). Catalysed by diaminopimelate epimerase: dapF (lpg0366).
9. meso-2,6-Diaminoheptanedioate <=> L-Lysine. meso-2,6-Diaminoheptanedioate <=> L-Lysine + CO2 (R00451, EC 4.1.1.20). Catalysed by bifunctional diaminopimelate decarboxylase / aspartate kinase: lysC.

Heme biosynthesis, plants and bacteria, glutamate => heme (module M00121, complete in this genome)
1. L-Glutamate <=> L-Glutamyl-tRNA(Glu). tRNA(Glu) + L-Glutamate + ATP <=> L-Glutamyl-tRNA(Glu) + Diphosphate + AMP (R05578, EC 6.1.1.17). Catalysed by glutamyl-tRNA synthetase: gltX (lpg1911).
2. L-Glutamyl-tRNA(Glu) <=> (S)-4-Amino-5-oxopentanoate. L-Glutamyl-tRNA(Glu) + NADPH + H+ <=> (S)-4-Amino-5-oxopentanoate + tRNA(Glu) + NADP+ (R04109, EC 1.2.1.70). Catalysed by glutamyl-tRNA reductase: hemA (lpg2335).
3. (S)-4-Amino-5-oxopentanoate <=> 5-Aminolevulinate. 5-Aminolevulinate <=> (S)-4-Amino-5-oxopentanoate (R02272, EC 5.4.3.8). Catalysed by glutamate-1-semialdehyde 2,1-aminomutase: hemL (lpg1534).
4. 5-Aminolevulinate <=> Porphobilinogen. 2 5-Aminolevulinate <=> Porphobilinogen + 2 H2O (R00036, EC 4.2.1.24). Catalysed by porphobilinogen synthase: hemB (lpg1808).
5. Porphobilinogen <=> Hydroxymethylbilane. 4 Porphobilinogen + H2O <=> Hydroxymethylbilane + 4 Ammonia (R00084, EC 2.5.1.61). Catalysed by hydroxymethylbilane synthase: lpg2735.
6. Hydroxymethylbilane <=> Uroporphyrinogen III. Hydroxymethylbilane <=> Uroporphyrinogen III + H2O (R03165, EC 4.2.1.75). Catalysed by uroporphyrinogen-III synthase: lpg2736.
7. Uroporphyrinogen III <=> Coproporphyrinogen III. Uroporphyrinogen III <=> Coproporphyrinogen III + 4 CO2 (R03197, EC 4.1.1.37). Catalysed by uroporphyrinogen decarboxylase: hemE (lpg2028).
8. Coproporphyrinogen III <=> Protoporphyrinogen IX. Coproporphyrinogen III + Oxygen <=> Protoporphyrinogen IX + 2 CO2 + 2 H2O (R03220, EC 1.3.3.3). Catalysed by coproporphyrinogen III oxidase: hemF (lpg1215).
9. Protoporphyrinogen IX <=> Protoporphyrin. Protoporphyrinogen IX + 3 Acceptor <=> Protoporphyrin + 3 Reduced acceptor (R12605, EC 1.3.99.-). Catalysed by protoporphyrinogen IX oxidase: lpg1536.
10. Protoporphyrin <=> Heme. Protoporphyrin + Fe2+ <=> Heme + 2 H+ (R00310, EC 4.98.1.1). Catalysed by protoporphyrin/coproporphyrin ferrochelatase: hemH (lpg0425).

Pimeloyl-ACP biosynthesis, BioC-BioH pathway, malonyl-ACP => pimeloyl-ACP (module M00572, complete in this genome)
1. Malonyl-[acyl-carrier protein] <=> Malonyl-[acp] methyl ester. S-Adenosyl-L-methionine + Malonyl-[acyl-carrier protein] <=> S-Adenosyl-L-homocysteine + Malonyl-[acp] methyl ester (R09543, EC 2.1.1.197). Catalysed by malonyl-CoA O-methyltransferase: bioC (lpg2331).
2. Malonyl-[acp] methyl ester <=> 3-Ketoglutaryl-[acp] methyl ester. Malonyl-[acp] methyl ester + Malonyl-[acyl-carrier protein] <=> 3-Ketoglutaryl-[acp] methyl ester + CO2 + Acyl-carrier protein (R10115, EC 2.3.1.179, 2.3.1.41). Catalysed by 3-oxoacyl-[acyl-carrier-protein] synthase I: fabF; 3-oxoacyl-[acyl-carrier-protein] synthase II: fabF, fabF1.
3. 3-Ketoglutaryl-[acp] methyl ester <=> 3-Hydroxyglutaryl-[acp] methyl ester. 3-Ketoglutaryl-[acp] methyl ester + NADPH + H+ <=> 3-Hydroxyglutaryl-[acp] methyl ester + NADP+ (R10116, EC 1.1.1.100). Catalysed by 3-oxoacyl-[acyl-carrier protein] reductase: fabG.
4. 3-Hydroxyglutaryl-[acp] methyl ester <=> Enoylglutaryl-[acp] methyl ester. 3-Hydroxyglutaryl-[acp] methyl ester <=> Enoylglutaryl-[acp] methyl ester + H2O (R10117, EC 4.2.1.59). Catalysed by 3-hydroxyacyl-[acyl-carrier-protein] dehydratase: fabZ.
5. Enoylglutaryl-[acp] methyl ester <=> Glutaryl-[acp] methyl ester. Enoylglutaryl-[acp] methyl ester + NADPH + H+ <=> Glutaryl-[acp] methyl ester + NADP+ (R10118, EC 1.3.1.10). Catalysed by enoyl-[acyl-carrier protein] reductase I: fabI.
6. Glutaryl-[acp] methyl ester <=> 3-Ketopimeloyl-[acp] methyl ester. Glutaryl-[acp] methyl ester + Malonyl-[acyl-carrier protein] <=> 3-Ketopimeloyl-[acp] methyl ester + CO2 + Acyl-carrier protein (R10119, EC 2.3.1.179, 2.3.1.41). Catalysed by 3-oxoacyl-[acyl-carrier-protein] synthase I: fabF; 3-oxoacyl-[acyl-carrier-protein] synthase II: fabF, fabF1.
